A KEGG organism pathway
Organism: Erwinia pyrifoliae Ep1/96 (Prokaryotes > Bacteria > Enterobacteria > Erwinia)
The steps and any description are KEGG's general ones. This genome's genes are matched to them by orthology.

## Reaction sequence 1
Step 1: L-Glutamate => N-Acetyl-L-glutamate. Acetyl-CoA + L-Glutamate <=> CoA + N-Acetyl-L-glutamate (R00259, EC 2.3.1.1). Catalysed by amino-acid N-acetyltransferase: argA (EpC_28620).
Step 2: N-Acetyl-L-glutamate => N-Acetyl-L-glutamate 5-phosphate. ATP + N-Acetyl-L-glutamate <=> ADP + N-Acetyl-L-glutamate 5-phosphate (R02649, EC 2.7.2.8). Catalysed by acetylglutamate kinase: argB (EpC_01570).
Step 3: N-Acetyl-L-glutamate 5-phosphate => N-Acetyl-L-glutamate 5-semialdehyde. N-Acetyl-L-glutamate 5-semialdehyde + Orthophosphate + NADP+ <=> N-Acetyl-L-glutamate 5-phosphate + NADPH + H+ (R03443, EC 1.2.1.38). Catalysed by N-acetyl-gamma-glutamyl-phosphate reductase: argC (EpC_20190).
Step 4: N-Acetyl-L-glutamate 5-semialdehyde => N-Acetylornithine. N-Acetylornithine + 2-Oxoglutarate <=> N-Acetyl-L-glutamate 5-semialdehyde + L-Glutamate (R02283, EC 2.6.1.11). Catalysed by acetylornithine/N-succinyldiaminopimelate aminotransferase: argD (EpC_34020).
Step 5: N-Acetylornithine => L-Ornithine. N-Acetylornithine + H2O <=> Acetate + L-Ornithine (R00669, EC 3.5.1.16). Catalysed by acetylornithine deacetylase: argE (EpC_01560).

## Reaction sequence 2
Step 1: Carbamoyl phosphate + L-Ornithine => L-Citrulline. Carbamoyl phosphate + L-Ornithine <=> Orthophosphate + L-Citrulline (R01398, EC 2.1.3.3). Catalysed by ornithine carbamoyltransferase: argI (EpC_03790).
Step 2: L-Citrulline + L-Aspartate => N-(L-Arginino)succinate. ATP + L-Citrulline + L-Aspartate <=> AMP + Diphosphate + N-(L-Arginino)succinate (R01954, EC 6.3.4.5). Catalysed by argininosuccinate synthase: argG (EpC_01580).
Step 3: N-(L-Arginino)succinate => L-Arginine + Fumarate. N-(L-Arginino)succinate <=> Fumarate + L-Arginine (R01086, EC 4.3.2.1). Catalysed by argininosuccinate lyase: argH (EpC_01590).

## Reaction sequence 3 (genes listed for only part of it)
Step 1: Ammonia => L-Glutamine. ATP + L-Glutamate + Ammonia <=> ADP + Orthophosphate + L-Glutamine (R00253, EC 6.3.1.2). Catalysed by glutamine synthetase: glnA (EpC_00310).
Step 2: L-Glutamine => Carbamoyl phosphate. 2 ATP + L-Glutamine + HCO3- + H2O <=> 2 ADP + Orthophosphate + L-Glutamate + Carbamoyl phosphate (R00575, EC 6.3.5.5). Catalysed by carbamoyl-phosphate synthase large subunit: carB (EpC_07060); carbamoyl-phosphate synthase small subunit: carA (EpC_07050).
Step 3: Carbamoyl phosphate => L-Citrulline. Reaction R01398 (argI), as in step 1 of reaction sequence 2.
Step 4: L-Citrulline => N-(L-Arginino)succinate. Reaction R01954 (argG), as in step 2 of reaction sequence 2.
Step 5: N-(L-Arginino)succinate => L-Arginine. Reaction R01086 (argH), as in step 3 of reaction sequence 2.
Step 6: L-Arginine => CO2 + Ammonia. Reaction R13308. No gene is listed for this step.

## Further reactions
- N-Acetyl-L-citrulline => L-Citrulline. N-Acetyl-L-citrulline + H2O <=> Acetate + L-Citrulline (R09107, EC 3.5.1.16). Catalysed by acetylornithine deacetylase: argE.
- L-Glutamate <=> Ammonia. L-Glutamate + NAD+ + H2O <=> 2-Oxoglutarate + Ammonia + NADH + H+ (R00243, EC 1.4.1.3). Catalysed by glutamate dehydrogenase (NAD(P)+): gdhA (EpC_18340).
- L-Glutamate <=> Ammonia. L-Glutamate + NADP+ + H2O <=> 2-Oxoglutarate + Ammonia + NADPH + H+ (R00248, EC 1.4.1.3). Catalysed by glutamate dehydrogenase (NAD(P)+): gdhA.
- L-Glutamine => Ammonia. L-Glutamine + H2O <=> L-Glutamate + Ammonia (R00256, EC 3.5.1.2, 6.3.5.5). Catalysed by glutaminase: glsA (EpC_18030); carbamoyl-phosphate synthase large subunit: carB; carbamoyl-phosphate synthase small subunit: carA.
- 2-Oxoglutarate => L-Glutamate. L-Alanine + 2-Oxoglutarate <=> Pyruvate + L-Glutamate (R00258, EC 2.6.1.2). Catalysed by alanine-synthesizing transaminase: EpC_12580.
- 2-Oxoglutarate => L-Glutamate. L-Aspartate + 2-Oxoglutarate <=> Oxaloacetate + L-Glutamate (R00355, EC 2.6.1.1). Catalysed by aspartate aminotransferase: aspC (EpC_22570).

The pathway described above: Arginine biosynthesis - Erwinia pyrifoliae Ep1/96
KEGG pathway epy00220
Class: Metabolism > Amino acid metabolism

## Modules complete in this genome
- Ornithine biosynthesis, glutamate => ornithine (M00028)
- Arginine biosynthesis, ornithine => arginine (M00844)
